Degradation of aromatic compounds - Pseudodesulfovibrio thermohalotolerans
KEGG pathway pthe01220
Organism: Pseudodesulfovibrio thermohalotolerans (Prokaryotes > Bacteria > Thermodesulfobacteriota > Pseudodesulfovibrio)
The steps and any description are KEGG's general ones. This genome's genes are matched to them by orthology.
Only part of this genome's gene assignments is listed here.
Class: Pathway map

Reactions
* 2-Hydroxymuconate <=> gamma-Oxalocrotonate (R03966, EC 5.3.2.6). Catalysed by 4-oxalocrotonate tautomerase: LF599_04460, LF599_14765.
* 2-Hydroxy-5-methyl-cis,cis-muconate <=> 2-Oxo-5-methyl-cis-muconate (R05389, EC 5.3.2.6). Catalysed by 4-oxalocrotonate tautomerase: LF599_04460, LF599_14765.
* 2-Carboxy-2,5-dihydro-5-oxofuran-2-acetate => 2-Oxo-2,3-dihydrofuran-5-acetate. 2-Carboxy-2,5-dihydro-5-oxofuran-2-acetate <=> 2-Oxo-2,3-dihydrofuran-5-acetate + CO2 (R03470, EC 4.1.1.44). Catalysed by 4-carboxymuconolactone decarboxylase: LF599_14780.
* Phenol => 4-Hydroxybenzoate. 4-Hydroxybenzoate <=> Phenol + CO2 (R01238, EC 4.1.1.61). Catalysed by flavin prenyltransferase: LF599_11710.
* 6-Hydroxyhexanoic acid => Adipate semialdehyde. 6-Hydroxyhexanoic acid + NADP+ <=> Adipate semialdehyde + NADPH + H+ (R05231, EC 1.1.1.2). Catalysed by alcohol dehydrogenase (NADP+): LF599_01175.
